W298_S161.asm1 (Gibbons-Lab/2023_cdiff_venturelli): Exchange and demand reactions
Organism: an organism or community that the file does not name
201 reactions.

Boundary reactions, cytosol, leaves the system: 2-Octaprenyl-6-hydroxyphenol; Lipoate (protein bound); Molybdate; (2R,4S)-2-methyl-2,3,3,4-tetrahydroxytetrahydrofuran; Siroheme.
Boundary reactions, extracellular space, both ways: 2',3'-Cyclic CMP; 2-Aminoethylphosphonate; 2-Dehydro-3-deoxy-D-gluconate; 2 Hydroxymethyl phenol; 2-Phosphoglycolate; 4-Aminobutanoate; 4-Aminobutanal; 5'-deoxyribose; 5-Methylthio-5-deoxy-D-ribulose 1-phosphate; L-alanine-L-glutamate; L-Cysteate; 3 Hydroxy 4Z decenic acid; 3 hydroxydecanoic acid; 4-aminobenzoate-glutamate; Acetaldehyde; N-Acetyl-D-glucosamine; N-Acetyl-L-glutamate; N-Acetylneuraminate; R Acetoin; Acetamide; Ala L asp L; Ala L glu L; Ala-L-Thr-L; D-Alanine; L-Alanine; Ala-Gln; Ala-His; Ala-Leu; D-Alanyl-D-alanine; L-alanylglycine; N-Acetyl-D-glucosamine(anhydrous)N-Acetylmuramic acid; L-Arabinose; Arbutin; L-Arginine; L-Ascorbate; L-Asparagine; L-Aspartate; Biotin; Calcium; Cellulose (n=4 repeating units); Cellobiose; Cys Gly; Choline; Choline sulfate; Chloride; CO2; Carbon monoxide; Co2+; L-Carnitine; Cytosine; Copper; Hydrogen cyanide; L-Cysteine; 2,3-dihydroxybenzoate; Diacetylchitobiose; Diacetyl; Deoxyribose; 1-deoxy-D-xylulose; Ethanolamine; Fe2+; Iron (Fe3+); Ferrypyoverdine P putida KT2440 specific; Formate; N-Formimidoyl-L-glutamate; D-Fructose; L-fuculose; Fumarate; Sn-Glycero-3-phosphocholine; Glycerophosphoglycerol; Glycerophosphoserine; Beta D-Galactose; Galactomannan(n=4 repeat units mannose, alpha-1,4 man); Galactomannan(n=6 repeat units mannose, alpha-1,4 man); Galactitol; D-Glucosamine; D-Glucose; Alpha D-glucose; Glucomannan (n=4 repeat units, glc beta-1,4 man); Glucomannan (n=6 repeat units, glc beta-1,4 man); D-Gluconate; L-Glutamine; L-Glutamate; Gly asn L; Gly asp L; Gly-Cys; Glycine; Gly-Gln; Gly glu L; Gly-Leu; Gly-Met; Gly-Phe; Gly pro L C7H12N2O3; Gly-Tyr; Glycine betaine; Glycerol 3-phosphate; Glycerol; Glycine-glycine-glutamine tripeptide; Reduced glutathione; Guanine; H2O; Hydrogen sulfide; H+; Hydroxylamine; L-Histidine; Hydroquinone; Isobutanol; L-Isoleucine; Isobutyric acid; Isocaproate; Iron bound extracellular staphyloferrin A; Iron bound extracellular staphyloferrin B; Potassium; L-Lactate; L-Leucine; Lipoate; L-Lysine; Lysine-glutamine-glycine tripeptide; 4-methylphenol; Alpha Methyl D glucoside; L-Malate; Maltose; Maltohexaose; Maltotriose; D-Mannose; 2(alpha-D-Mannosyl)-D-glycerate; Beta Methylglucoside; Methanol; Met L ala L C8H16N2O3S; D-Methionine; L-Methionine; L methionine R oxide; L Methionine S oxide; Magnesium; Manganese; D-Mannitol; Molybdate; Methanesulfonate; Nitrous oxide; Nicotinate; Ammonium; Nitrite; Nitrate; Nitric oxide; O2; Octadecenoate (n-C18:1); Ornithine; Oxalate; Phenylacetaldehyde; Phenethylamine; L-Phenylalanine.
Boundary reactions, extracellular space, both ways: Protoheme; Phosphate; (R)-Pantothenate; Propanoyl phosphate; Phosphonate; L-Proline; Proline-histidine-glutamine tripeptide; Putrescine; Pyoverdine P putida specific; D-Ribose; Riboflavin C17H20N4O6; L-Rhamnose; Salmochelin-S4; Salmochelin-S4-Fe-III; Salicin; D-Sorbitol; Selenate; L-Serine; Serine-glutamine-glycine tripeptide; Selenite; Sulfite; Sulfate; Spermidine; Staphyloferrin A; Staphyloferrin B; Succinate; Sucrose; D-Tagaturonate; Taurine; Thiocyanate; Tetrathionate; Tagatose; Thiamin; L-Threonine; Thymine; Trimethylamine; Trehalose; L-Tryptophan; L-Tyrosine; Undecaprenyl phosphate; Uracil; L-Valine; Xanthine; D-Xylose; Zinc.
Boundary reactions, extracellular space, leaves the system: Cu+.